Amino acid metabolism: Valine, Leucine and Isoleucine biosynthesis in an organism or community that the file does not name
Subsystem of P3_B12 (Mvgnu/glyclact), a genome-scale metabolic model of an organism or community that the file does not name. It holds 3 reactions and 1 gene.
The model file names no subsystems; reactions are grouped by the subsystem or pathway that their identifiers have in BiGG, VMH, KEGG or MetaCyc, so a group may be only a fragment of its pathway.

- 2-(alpha-Hydroxyethyl)thiamine diphosphate + Pyruvate → (S)-2-Acetolactate + Thiamine diphosphate in the cytosol. Acetolactate synthase (step 2), encoded by FGFGBCHD_01200.
- (S)-2-Aceto-2-hydroxybutanoate → (R)-3-Hydroxy-3-methyl-2-oxopentanoate in the cytosol. Ketol-acid reductoisomerase, no gene assigned.
- (R)-3-Hydroxy-3-methyl-2-oxopentanoate + H+ + Nicotinamide adenine dinucleotide phosphate - reduced → (R)-2,3-Dihydroxy-3-methylpentanoate + Nicotinamide adenine dinucleotide phosphate in the cytosol. Ketol-acid reductoisomerase, (R)-2,3-Dihydroxy-3-methylpentanoate forming, no gene assigned.